reduced_model_S26 (LewisLabUCSD/iCHO3K): GLYCEROLIPID METABOLISM
Organism: an organism or community that the file does not name
9 reactions and 20 genes.

1. 1-acylglycerol-3-phosphate O-acyltransferase 1
   rtotal2coa c + lysophosphatidic acid → CoA + phosphatidate(2-)  (cytosol)
   Genes: Agpat1 or Agpat2 or Agpat3 or Agpat4 or Agpat5 or Gpat4

2. phosphatidic acid phosphatase
   h2o + phosphatidate(2-) → phosphate + Diacylglycerol  (cytosol)
   Genes: Plpp3 or Plpp1 or Plpp2 or Plpp5

3. diacylglycerol acyltransferase
   Diacylglycerol + rtotal3coa c → CoA + triglyceride  (cytosol)
   Genes: Dgat2 or Dgat1

4. Triacylglycerol Lipase
   h2o + triglyceride → H+ + Diacylglycerol + r total 3 position  (cytosol)
   Genes: Lpl or Pnpla3 or Pnpla2

5. lipase
   h2o + Diacylglycerol → H+ + monoacylglycerol 2 + rtotal c  (cytosol)
   Genes: Lipe

6. Acylglycerol Lipase
   h2o + monoacylglycerol 2 → H+ + glycerol + r total 2 position  (cytosol)
   Genes: Lipe

7. Glyceraldehyde oxidoreductase (NADP)
   NADP+ + glycerol ⇌ H+ + NADPH + d-glyceraldehyde  (cytosol)
   Genes: Akr1a1 or Akr1b1 or Akr1b8

8. dihydroxyacetone phosphate acyltransferase
   dihydroxyacetone phosphate + rtotalcoa c → CoA + Dihydroxyacetone phosphate acyl ester  (cytosol)
   Genes: Gnpat

9. Triacylglycerol Lipase, extracellular
   h2o + triglyceride → H+ + Diacylglycerol + r total 3 position  (extracellular space)
   Genes: Lpl or Lipe